One subsystem of allWorkspace (diCenzo-Lab/011_2023_Soybean_FBA), a genome-scale metabolic model of an organism or community that the file does not name: 650 reactions and 28 genes (part 2 of 4).
The model file names no subsystems; reactions are grouped by the subsystem or pathway that their identifiers have in BiGG, VMH, KEGG or MetaCyc, so a group may be only a fragment of its pathway.

- Root_2-OXOBUTANOATE [compartment p] + 0.25 Root_ATP [cytosol] → Root_2-OXOBUTANOATE [cytosol] + 0.25 Root_ADP [cytosol] + 0.25 Root_PROTON [cytosol] + 0.25 Root_Pi [cytosol]. Root R 2OXOBUT-TRANS pc, no gene assigned.
- Root_4-AMINO-BUTYRATE [cytosol] + 0.25 Root_ATP [cytosol] → Root_4-AMINO-BUTYRATE [mitochondrion] + 0.25 Root_ADP [cytosol] + 0.25 Root_PROTON [cytosol] + 0.25 Root_Pi [cytosol]. Root R 4-AMINO-BUTYRATE cm, no gene assigned.
- Root_4-AMINO-BUTYRATE [mitochondrion] + 0.25 Root_ATP [cytosol] → Root_4-AMINO-BUTYRATE [cytosol] + 0.25 Root_ADP [cytosol] + 0.25 Root_PROTON [cytosol] + 0.25 Root_Pi [cytosol]. Root R 4-AMINO-BUTYRATE mc, no gene assigned.
- Root_5-METHYL-THF [cytosol] + 0.25 Root_ATP [cytosol] → Root_5-METHYL-THF [compartment p] + 0.25 Root_ADP [cytosol] + 0.25 Root_PROTON [cytosol] + 0.25 Root_Pi [cytosol]. Root R 5-METHYL-THF cp, no gene assigned.
- Root_5-METHYL-THF [compartment p] + 0.25 Root_ATP [cytosol] → Root_5-METHYL-THF [cytosol] + 0.25 Root_ADP [cytosol] + 0.25 Root_PROTON [cytosol] + 0.25 Root_Pi [cytosol]. Root R 5-METHYL-THF pc, no gene assigned.
- Root_ACETALD [cytosol] + 0.25 Root_ATP [cytosol] → Root_ACETALD [mitochondrion] + 0.25 Root_ADP [cytosol] + 0.25 Root_PROTON [cytosol] + 0.25 Root_Pi [cytosol]. Root R ACETALD cm, no gene assigned.
- Root_ACETALD [mitochondrion] + 0.25 Root_ATP [cytosol] → Root_ACETALD [cytosol] + 0.25 Root_ADP [cytosol] + 0.25 Root_PROTON [cytosol] + 0.25 Root_Pi [cytosol]. Root R ACETALD mc, no gene assigned.
- Root_ACET [cytosol] + 0.25 Root_ATP [cytosol] → Root_ACET [mitochondrion] + 0.25 Root_ADP [cytosol] + 0.25 Root_PROTON [cytosol] + 0.25 Root_Pi [cytosol]. Root R ACET cm, no gene assigned.
- Root_ACET [mitochondrion] + 0.25 Root_ATP [cytosol] → Root_ACET [cytosol] + 0.25 Root_ADP [cytosol] + 0.25 Root_PROTON [cytosol] + 0.25 Root_Pi [cytosol]. Root R ACET mc, no gene assigned.
- Root_ACET [cytosol] + 0.25 Root_ATP [cytosol] → Root_ACET [compartment p] + 0.25 Root_ADP [cytosol] + 0.25 Root_PROTON [cytosol] + 0.25 Root_Pi [cytosol]. Root R ACET cp, no gene assigned.
- Root_ACET [compartment p] + 0.25 Root_ATP [cytosol] → Root_ACET [cytosol] + 0.25 Root_ADP [cytosol] + 0.25 Root_PROTON [cytosol] + 0.25 Root_Pi [cytosol]. Root R ACET pc, no gene assigned.
- Root_ACET [cytosol] + 0.25 Root_ATP [cytosol] → Root_ACET [compartment x] + 0.25 Root_ADP [cytosol] + 0.25 Root_PROTON [cytosol] + 0.25 Root_Pi [cytosol]. Root R ACET cx, no gene assigned.
- Root_ACET [compartment x] + 0.25 Root_ATP [cytosol] → Root_ACET [cytosol] + 0.25 Root_ADP [cytosol] + 0.25 Root_PROTON [cytosol] + 0.25 Root_Pi [cytosol]. Root R ACET xc, no gene assigned.
- Root_AMINO-OH-HYDROXYMETHYL-DIHYDROPTERIDINE [cytosol] + 0.25 Root_ATP [cytosol] → 0.25 Root_ADP [cytosol] + Root_AMINO-OH-HYDROXYMETHYL-DIHYDROPTERIDINE [mitochondrion] + 0.25 Root_PROTON [cytosol] + 0.25 Root_Pi [cytosol]. Root R AMINO-OH-HYDROXYMETHYL-DIHYDROPTERIDINE cm, no gene assigned.
- Root_AMINO-OH-HYDROXYMETHYL-DIHYDROPTERIDINE [mitochondrion] + 0.25 Root_ATP [cytosol] → 0.25 Root_ADP [cytosol] + Root_AMINO-OH-HYDROXYMETHYL-DIHYDROPTERIDINE [cytosol] + 0.25 Root_PROTON [cytosol] + 0.25 Root_Pi [cytosol]. Root R AMINO-OH-HYDROXYMETHYL-DIHYDROPTERIDINE mc, no gene assigned.
- Root_AMP [cytosol] + 0.25 Root_ATP [cytosol] → 0.25 Root_ADP [cytosol] + Root_AMP [compartment p] + 0.25 Root_PROTON [cytosol] + 0.25 Root_Pi [cytosol]. Root R AMP cp, no gene assigned.
- Root_AMP [compartment p] + 0.25 Root_ATP [cytosol] → 0.25 Root_ADP [cytosol] + Root_AMP [cytosol] + 0.25 Root_PROTON [cytosol] + 0.25 Root_Pi [cytosol]. Root R AMP pc, no gene assigned.
- Root_ARG [cytosol] + 0.25 Root_ATP [cytosol] → 0.25 Root_ADP [cytosol] + Root_ARG [mitochondrion] + 0.25 Root_PROTON [cytosol] + 0.25 Root_Pi [cytosol]. Root R ARG cm, no gene assigned.
- Root_ARG [mitochondrion] + Root_L-ORNITHINE [cytosol] ⇌ Root_ARG [cytosol] + Root_L-ORNITHINE [mitochondrion]. Root R ARG ORNITHINE mc, no gene assigned.
- Root_ARG [mitochondrion] + 0.25 Root_ATP [cytosol] → 0.25 Root_ADP [cytosol] + Root_ARG [cytosol] + 0.25 Root_PROTON [cytosol] + 0.25 Root_Pi [cytosol]. Root R ARG mc, no gene assigned.
- 0.25 Root_ATP [cytosol] + Root LINOLENIC ACID [cytosol] → 0.25 Root_ADP [cytosol] + Root LINOLENIC ACID [compartment p] + 0.25 Root_PROTON [mitochondrion] + 0.25 Root_Pi [mitochondrion]. Root R Alpha-Linolenate cp, no gene assigned.
- 0.25 Root_ATP [cytosol] + Root LINOLENIC ACID [compartment p] → 0.25 Root_ADP [cytosol] + 0.25 Root_PROTON [mitochondrion] + 0.25 Root_Pi [mitochondrion] + Root LINOLENIC ACID [cytosol]. Root R Alpha-Linolenate pc, no gene assigned.
- 0.25 Root_ATP [cytosol] + Root_CPD-4211 [cytosol] → 0.25 Root_ADP [cytosol] + Root_CPD-4211 [compartment x] + 0.25 Root_PROTON [cytosol] + 0.25 Root_Pi [cytosol]. Root R CPD-4211 cx, no gene assigned.
- 0.25 Root_ATP [cytosol] + Root_CPD-4211 [compartment x] → 0.25 Root_ADP [cytosol] + Root_CPD-4211 [cytosol] + 0.25 Root_PROTON [cytosol] + 0.25 Root_Pi [cytosol]. Root R CPD-4211 xc, no gene assigned.
- 0.25 Root_ATP [cytosol] + Root_CPD-499 [cytosol] → 0.25 Root_ADP [cytosol] + Root_CPD-499 [compartment x] + 0.25 Root_PROTON [cytosol] + 0.25 Root_Pi [cytosol]. Root R CPD-499 cx, no gene assigned.
- 0.25 Root_ATP [cytosol] + Root_CPD-499 [compartment x] → 0.25 Root_ADP [cytosol] + Root_CPD-499 [cytosol] + 0.25 Root_PROTON [cytosol] + 0.25 Root_Pi [cytosol]. Root R CPD-499 xc, no gene assigned.
- 0.25 Root_ATP [cytosol] + Root_CYS [cytosol] → 0.25 Root_ADP [cytosol] + Root_CYS [mitochondrion] + 0.25 Root_PROTON [cytosol] + 0.25 Root_Pi [cytosol]. Root R CYS cm, no gene assigned.
- 0.25 Root_ATP [cytosol] + Root_CYS [mitochondrion] → 0.25 Root_ADP [cytosol] + Root_CYS [cytosol] + 0.25 Root_PROTON [cytosol] + 0.25 Root_Pi [cytosol]. Root R CYS mc, no gene assigned.
- 0.25 Root_ATP [cytosol] + Root_CYS [cytosol] → 0.25 Root_ADP [cytosol] + Root_CYS [compartment p] + 0.25 Root_PROTON [cytosol] + 0.25 Root_Pi [cytosol]. Root R CYS cp, no gene assigned.
- 0.25 Root_ATP [cytosol] + Root_CYS [compartment p] → 0.25 Root_ADP [cytosol] + Root_CYS [cytosol] + 0.25 Root_PROTON [cytosol] + 0.25 Root_Pi [cytosol]. Root R CYS pc, no gene assigned.
- 0.25 Root_ATP [cytosol] + Root_DELTA3-ISOPENTENYL-PP [cytosol] → 0.25 Root_ADP [cytosol] + Root_DELTA3-ISOPENTENYL-PP [compartment p] + 0.25 Root_PROTON [cytosol] + 0.25 Root_Pi [cytosol]. Root R DELTA3-ISOPENTENYL-PP cp, no gene assigned.
- 0.25 Root_ATP [cytosol] + Root_DELTA3-ISOPENTENYL-PP [compartment p] → 0.25 Root_ADP [cytosol] + Root_DELTA3-ISOPENTENYL-PP [cytosol] + 0.25 Root_PROTON [cytosol] + 0.25 Root_Pi [cytosol]. Root R DELTA3-ISOPENTENYL-PP pc, no gene assigned.
- 0.25 Root_ATP [cytosol] + Root_DI-H-OROTATE [cytosol] → 0.25 Root_ADP [cytosol] + Root_DI-H-OROTATE [compartment p] + 0.25 Root_PROTON [cytosol] + 0.25 Root_Pi [cytosol]. Root R DI-H-OROTATE cp, no gene assigned.
- 0.25 Root_ATP [cytosol] + Root_DI-H-OROTATE [compartment p] → 0.25 Root_ADP [cytosol] + Root_DI-H-OROTATE [cytosol] + 0.25 Root_PROTON [cytosol] + 0.25 Root_Pi [cytosol]. Root R DI-H-OROTATE pc, no gene assigned.
- 0.25 Root_ATP [cytosol] + Root_DUMP [cytosol] → 0.25 Root_ADP [cytosol] + Root_DUMP [mitochondrion] + 0.25 Root_PROTON [cytosol] + 0.25 Root_Pi [cytosol]. Root R DUMP cm, no gene assigned.
- 0.25 Root_ATP [cytosol] + Root_DUMP [mitochondrion] → 0.25 Root_ADP [cytosol] + Root_DUMP [cytosol] + 0.25 Root_PROTON [cytosol] + 0.25 Root_Pi [cytosol]. Root R DUMP mc, no gene assigned.
- 0.25 Root_ATP [cytosol] + Root_FORMATE [cytosol] → 0.25 Root_ADP [cytosol] + Root_FORMATE [compartment p] + 0.25 Root_PROTON [cytosol] + 0.25 Root_Pi [cytosol]. Root R FORMATE cp, no gene assigned.
- 0.25 Root_ATP [cytosol] + Root_FORMATE [compartment p] → 0.25 Root_ADP [cytosol] + Root_FORMATE [cytosol] + 0.25 Root_PROTON [cytosol] + 0.25 Root_Pi [cytosol]. Root R FORMATE pc, no gene assigned.
- 0.25 Root_ATP [cytosol] + Root_FUM [cytosol] → 0.25 Root_ADP [cytosol] + Root_FUM [compartment p] + 0.25 Root_PROTON [cytosol] + 0.25 Root_Pi [cytosol]. Root R FUM cp, no gene assigned.
- 0.25 Root_ATP [cytosol] + Root_FUM [compartment p] → 0.25 Root_ADP [cytosol] + Root_FUM [cytosol] + 0.25 Root_PROTON [cytosol] + 0.25 Root_Pi [cytosol]. Root R FUM pc, no gene assigned.
- 0.25 Root_ATP [cytosol] + Root_GLYCERATE [cytosol] → 0.25 Root_ADP [cytosol] + Root_GLYCERATE [compartment p] + 0.25 Root_PROTON [cytosol] + 0.25 Root_Pi [cytosol]. Root R GLYCERATE cp, no gene assigned.
- 0.25 Root_ATP [cytosol] + Root_GLYCERATE [compartment p] → 0.25 Root_ADP [cytosol] + Root_GLYCERATE [cytosol] + 0.25 Root_PROTON [cytosol] + 0.25 Root_Pi [cytosol]. Root R GLYCERATE pc, no gene assigned.
- Root_Oleoyl-ACPs [compartment p] + Root_WATER [compartment p] → Root_ACP [cytosol] + Root_OLEATE-CPD [compartment p] + Root_PROTON [compartment p]. Root R 3.1.2.14-RXN p, encoded by Root_GN7V-58550 or Root_GN7V-63640 or Root_GN7V-57616 or Root_GN7V-60234 or Root_GN7V-46107 or Root_GN7V-62767 or Root_GN7V-48299 or Root_GN7V-48470 or Root_GN7V-54418 or Root_GN7V-59092 or Root_GN7V-52771 or Root_GN7V-40651.
- 0.25 Root_ATP [cytosol] + Root_OLEATE-CPD [compartment p] → 0.25 Root_ADP [cytosol] + Root_OLEATE-CPD [cytosol] + 0.25 Root_PROTON [cytosol] + 0.25 Root_Pi [cytosol]. Root R Oleate pc, no gene assigned.
- 0.25 Root_ATP [cytosol] + Root_OLEATE-CPD [cytosol] → 0.25 Root_ADP [cytosol] + Root_OLEATE-CPD [compartment p] + 0.25 Root_PROTON [cytosol] + 0.25 Root_Pi [cytosol]. Root R Oleate cp, no gene assigned.
- Root_ASCORBATE [mitochondrion] + Root_CPD-330 [cytosol] ⇌ Root_ASCORBATE [cytosol] + Root_CPD-330 [mitochondrion]. Root R ASCORBATE CPD-330 mc, no gene assigned.
- Root_Linolenoyl-ACPs [compartment p] + Root_WATER [compartment p] → Root_ACP [cytosol] + Root LINOLENIC ACID [compartment p] + Root_PROTON [compartment p]. Root R Alpha-Linolenoyl-ACP-hydrolase p, no gene assigned.
- Root_CO-A [cytosol] + Root_GLUTACONYL-COA [mitochondrion] ⇌ Root_CO-A [mitochondrion] + Root_GLUTACONYL-COA [cytosol]. Root R GLUTACONYL-COA CO-A mc, no gene assigned.
- Root_CO-A [cytosol] + Root_GLUTACONYL-COA [compartment x] ⇌ Root_CO-A [compartment x] + Root_GLUTACONYL-COA [cytosol]. Root R GLUTACONYL-COA CO-A xc, no gene assigned.
- Root_WATER [compartment x] ⇌ Root_WATER [cytosol]. Root R H2O xc, no gene assigned.
- Root_Linoleoyl-ACPs [compartment p] + Root_WATER [compartment p] → Root_ACP [cytosol] + Root LINOLEIC ACID [compartment p] + Root_PROTON [compartment p]. Root R Linoleoyl-ACP-hydrolase p, no gene assigned.
- 0.25 Root_ATP [cytosol] + Root LINOLEIC ACID [compartment p] → 0.25 Root_ADP [cytosol] + Root LINOLEIC ACID [cytosol] + 0.25 Root_PROTON [cytosol] + 0.25 Root_Pi [cytosol]. Root R Linoleate pc, no gene assigned.
- 0.25 Root_ATP [cytosol] + Root LINOLEIC ACID [cytosol] → 0.25 Root_ADP [cytosol] + Root LINOLEIC ACID [compartment p] + 0.25 Root_PROTON [cytosol] + 0.25 Root_Pi [cytosol]. Root R Linoleate cp, no gene assigned.
- Root_OXYGEN-MOLECULE [mitochondrion] ⇌ Root_OXYGEN-MOLECULE [cytosol]. Root R O2 mc, no gene assigned.
- Root_OXYGEN-MOLECULE [compartment p] ⇌ Root_OXYGEN-MOLECULE [cytosol]. Root R O2 pc, no gene assigned.
- Root_OXYGEN-MOLECULE [compartment x] ⇌ Root_OXYGEN-MOLECULE [cytosol]. Root R O2 xc, no gene assigned.
- Root_Stearoyl-ACPs [compartment p] + Root_WATER [compartment p] → Root_ACP [cytosol] + Root_PROTON [compartment p] + Root STEARIC ACID [compartment p]. Root R RXN-9548 p, no gene assigned.
- 0.25 Root_ATP [cytosol] + Root STEARIC ACID [compartment p] → 0.25 Root_ADP [cytosol] + 0.25 Root_PROTON [cytosol] + 0.25 Root_Pi [cytosol] + Root STEARIC ACID [cytosol]. Root R Stearate pc, no gene assigned.
- 0.25 Root_ATP [cytosol] + Root STEARIC ACID [cytosol] → 0.25 Root_ADP [cytosol] + 0.25 Root_PROTON [cytosol] + 0.25 Root_Pi [cytosol] + Root STEARIC ACID [compartment p]. Root R Stearate cp, no gene assigned.
- Root_Palmitoyl-ACPs [compartment p] + Root_WATER [compartment p] → Root_ACP [cytosol] + Root_PALMITATE [compartment p] + Root_PROTON [compartment p]. Root R RXN-9549 p, encoded by Root_GN7V-66555.
- 0.25 Root_ATP [cytosol] + Root_PALMITATE [compartment p] → 0.25 Root_ADP [cytosol] + Root_PALMITATE [cytosol] + 0.25 Root_PROTON [cytosol] + 0.25 Root_Pi [cytosol]. Root R PALMITATE pc, no gene assigned.
- 0.25 Root_ATP [cytosol] + Root_PALMITATE [cytosol] → 0.25 Root_ADP [cytosol] + Root_PALMITATE [compartment p] + 0.25 Root_PROTON [cytosol] + 0.25 Root_Pi [cytosol]. Root R PALMITATE cp, no gene assigned.
- Root_ADENOSYL-HOMO-CYS [cytosol] + Root_S-ADENOSYLMETHIONINE [compartment p] ⇌ Root_ADENOSYL-HOMO-CYS [compartment p] + Root_S-ADENOSYLMETHIONINE [cytosol]. Root R SAM SHAC pc, no gene assigned.
- Root_Ubiquinols [cytosol] + Root_Ubiquinones [mitochondrion] ⇌ Root_Ubiquinols [mitochondrion] + Root_Ubiquinones [cytosol]. Root R UBIQUINONE UBIQUINOL mc, no gene assigned.
- Nodule_L-CITRULLINE [cytosol] + Nodule_MNXM70 [mitochondrion] ⇌ Nodule_L-CITRULLINE [mitochondrion] + Nodule_MNXM70 [cytosol]. Nodule R ARG CITRULLINE mc, no gene assigned.
- Nodule_L-CITRULLINE [cytosol] + Nodule_MNXM134 [mitochondrion] ⇌ Nodule_L-CITRULLINE [mitochondrion] + Nodule_MNXM134 [cytosol]. Nodule R HIS CITRULLINE mc, no gene assigned.
- Nodule_MNXM134 [cytosol] + Nodule_MNXM70 [mitochondrion] ⇌ Nodule_MNXM134 [mitochondrion] + Nodule_MNXM70 [cytosol]. Nodule R ARG HIS mc, no gene assigned.
- Nodule_MNXM134 [mitochondrion] + Nodule_MNXM89689 [cytosol] ⇌ Nodule_MNXM134 [cytosol] + Nodule_MNXM89689 [mitochondrion]. Nodule R HIS ORNITHINE mc, no gene assigned.
- Nodule_MNXM134 [cytosol] + Nodule_MNXM78 [mitochondrion] ⇌ Nodule_MNXM134 [mitochondrion] + Nodule_MNXM78 [cytosol]. Nodule R LYS HIS mc, no gene assigned.
- Nodule_MNXM70 [mitochondrion] + Nodule_MNXM78 [cytosol] ⇌ Nodule_MNXM70 [cytosol] + Nodule_MNXM78 [mitochondrion]. Nodule R ARG LYS mc, no gene assigned.
- Nodule_MNXM70 [mitochondrion] + Nodule_MNXM89689 [cytosol] ⇌ Nodule_MNXM70 [cytosol] + Nodule_MNXM89689 [mitochondrion]. Nodule R ARG ORNITHINE mc, no gene assigned.
- 0.25 Nodule_ATP [cytosol] + Nodule_MNXM70 [cytosol] → Bacteroid_MNXM70 [extracellular space] + 0.25 Nodule_ADP [cytosol] + 0.25 Nodule_MNXM1 [cytosol] + 0.25 Nodule_MNXM9 [cytosol]. EXCT_for_MNXM70[e], no gene assigned.
- Bacteroid_MNXM70 [extracellular space] + 0.25 Nodule_ATP [cytosol] → 0.25 Nodule_ADP [cytosol] + 0.25 Nodule_MNXM1 [cytosol] + Nodule_MNXM70 [cytosol] + 0.25 Nodule_MNXM9 [cytosol]. EXCT_rev_MNXM70[e], no gene assigned.
- Nodule_2-KETOGLUTARATE [mitochondrion] + Nodule_CIS-ACONITATE [cytosol] + Nodule_MNXM1 [cytosol] ⇌ Nodule_2-KETOGLUTARATE [cytosol] + Nodule_CIS-ACONITATE [mitochondrion] + Nodule_MNXM1 [mitochondrion]. Nodule R 2KG ACONITATE mc, no gene assigned.
- Nodule_2-KETOGLUTARATE [mitochondrion] + Nodule_MNXM131 [cytosol] + Nodule_MNXM1 [cytosol] ⇌ Nodule_2-KETOGLUTARATE [cytosol] + Nodule_MNXM131 [mitochondrion] + Nodule_MNXM1 [mitochondrion]. Nodule R 2KG CIT mc, no gene assigned.
- Nodule_CIS-ACONITATE [cytosol] + Nodule_MNXM131 [mitochondrion] ⇌ Nodule_CIS-ACONITATE [mitochondrion] + Nodule_MNXM131 [cytosol]. Nodule R CIT ACONITATE mc, no gene assigned.
- Nodule_MNXM131 [mitochondrion] + Nodule_THREO-DS-ISO-CITRATE [cytosol] ⇌ Nodule_MNXM131 [cytosol] + Nodule_THREO-DS-ISO-CITRATE [mitochondrion]. Nodule R CIT ISOCITRATE mc, no gene assigned.
- Nodule_MNXM131 [cytosol] + Nodule_MNXM1 [cytosol] + Nodule_MNXM98 [mitochondrion] ⇌ Nodule_MNXM131 [mitochondrion] + Nodule_MNXM1 [mitochondrion] + Nodule_MNXM98 [cytosol]. Nodule R MAL CIT mc, no gene assigned.
- Nodule_MNXM131 [cytosol] + Nodule_MNXM1 [cytosol] + Nodule OXALACETIC ACID [mitochondrion] ⇌ Nodule_MNXM131 [mitochondrion] + Nodule_MNXM1 [mitochondrion] + Nodule OXALACETIC ACID [cytosol]. Nodule R OAA CIT mc, no gene assigned.
- Nodule_MNXM131 [cytosol] + Nodule_MNXM1 [cytosol] + Nodule_MNXM25 [mitochondrion] ⇌ Nodule_MNXM131 [mitochondrion] + Nodule_MNXM1 [mitochondrion] + Nodule_MNXM25 [cytosol]. Nodule R SUC CIT mc, no gene assigned.
- Nodule_2-KETOGLUTARATE [mitochondrion] + Nodule_MNXM1 [cytosol] + Nodule_THREO-DS-ISO-CITRATE [cytosol] ⇌ Nodule_2-KETOGLUTARATE [cytosol] + Nodule_MNXM1 [mitochondrion] + Nodule_THREO-DS-ISO-CITRATE [mitochondrion]. Nodule R 2KG ISOCITRATE mc, no gene assigned.
- Nodule_CIS-ACONITATE [cytosol] + Nodule_THREO-DS-ISO-CITRATE [mitochondrion] ⇌ Nodule_CIS-ACONITATE [mitochondrion] + Nodule_THREO-DS-ISO-CITRATE [cytosol]. Nodule R ISOCITRATE ACONITATE mc, no gene assigned.
- Nodule_MNXM1 [cytosol] + Nodule_MNXM98 [mitochondrion] + Nodule_THREO-DS-ISO-CITRATE [cytosol] ⇌ Nodule_MNXM1 [mitochondrion] + Nodule_MNXM98 [cytosol] + Nodule_THREO-DS-ISO-CITRATE [mitochondrion]. Nodule R MAL ISOCITRATE mc, no gene assigned.
- Nodule_MNXM1 [cytosol] + Nodule OXALACETIC ACID [mitochondrion] + Nodule_THREO-DS-ISO-CITRATE [cytosol] ⇌ Nodule_MNXM1 [mitochondrion] + Nodule OXALACETIC ACID [cytosol] + Nodule_THREO-DS-ISO-CITRATE [mitochondrion]. Nodule R OAA ISOCITRATE mc, no gene assigned.
- Nodule_MNXM1 [cytosol] + Nodule_MNXM25 [mitochondrion] + Nodule_THREO-DS-ISO-CITRATE [cytosol] ⇌ Nodule_MNXM1 [mitochondrion] + Nodule_MNXM25 [cytosol] + Nodule_THREO-DS-ISO-CITRATE [mitochondrion]. Nodule R SUC ISOCITRATE mc, no gene assigned.
- Nodule_CIS-ACONITATE [cytosol] + Nodule_MNXM1 [cytosol] + Nodule_MNXM98 [mitochondrion] ⇌ Nodule_CIS-ACONITATE [mitochondrion] + Nodule_MNXM1 [mitochondrion] + Nodule_MNXM98 [cytosol]. Nodule R MAL ACONITATE mc, no gene assigned.
- Nodule_CIS-ACONITATE [cytosol] + Nodule_MNXM1 [cytosol] + Nodule OXALACETIC ACID [mitochondrion] ⇌ Nodule_CIS-ACONITATE [mitochondrion] + Nodule_MNXM1 [mitochondrion] + Nodule OXALACETIC ACID [cytosol]. Nodule R OAA ACONITATE mc, no gene assigned.
- Nodule_MNXM1 [mitochondrion] + Nodule_MNXM23 [mitochondrion] ⇌ Nodule_MNXM23 [cytosol] + Nodule_Pumped-PROTON [mitochondrion]. Nodule R PYRUVATE H+ mc, no gene assigned.
- 0.25 Nodule_ATP [cytosol] + Nodule_MNXM23 [cytosol] → Bacteroid_MNXM23 [extracellular space] + 0.25 Nodule_ADP [cytosol] + 0.25 Nodule_MNXM1 [cytosol] + 0.25 Nodule_MNXM9 [cytosol]. EXCT_for_MNXM23[e], no gene assigned.
- Bacteroid_MNXM23 [extracellular space] + 0.25 Nodule_ATP [cytosol] → 0.25 Nodule_ADP [cytosol] + 0.25 Nodule_MNXM1 [cytosol] + Nodule_MNXM23 [cytosol] + 0.25 Nodule_MNXM9 [cytosol]. EXCT_rev_MNXM23[e], no gene assigned.
- Nodule_CIS-ACONITATE [cytosol] + Nodule_MNXM1 [cytosol] + Nodule_MNXM25 [mitochondrion] ⇌ Nodule_CIS-ACONITATE [mitochondrion] + Nodule_MNXM1 [mitochondrion] + Nodule_MNXM25 [cytosol]. Nodule R SUC ACONITATE mc, no gene assigned.
- Nodule_2-KETOGLUTARATE [mitochondrion] + Nodule_MNXM25 [cytosol] ⇌ Nodule_2-KETOGLUTARATE [cytosol] + Nodule_MNXM25 [mitochondrion]. Nodule R 2KG SUC mc, no gene assigned.
- Nodule_2-KETOGLUTARATE [mitochondrion] + Nodule_MNXM98 [cytosol] ⇌ Nodule_2-KETOGLUTARATE [cytosol] + Nodule_MNXM98 [mitochondrion]. Nodule R 2KG MAL mc, no gene assigned.
- Nodule_2-KETOGLUTARATE [mitochondrion] + Nodule OXALACETIC ACID [cytosol] ⇌ Nodule_2-KETOGLUTARATE [cytosol] + Nodule OXALACETIC ACID [mitochondrion]. Nodule R 2KG OAA mc, no gene assigned.
- Nodule_MNXM98 [cytosol] + Nodule OXALACETIC ACID [mitochondrion] ⇌ Nodule_MNXM98 [mitochondrion] + Nodule OXALACETIC ACID [cytosol]. Nodule R OAA MAL mc, no gene assigned.
- Nodule_MNXM98 [cytosol] + Nodule OXALACETIC ACID [compartment p] ⇌ Nodule_MNXM98 [compartment p] + Nodule OXALACETIC ACID [cytosol]. Nodule R OAA MAL pc, no gene assigned.
- Nodule_MNXM9 [cytosol] + Nodule OXALACETIC ACID [mitochondrion] ⇌ Nodule_MNXM9 [mitochondrion] + Nodule OXALACETIC ACID [cytosol]. Nodule R OAA Pi mc, no gene assigned.
- Nodule_MNXM25 [cytosol] + Nodule OXALACETIC ACID [mitochondrion] ⇌ Nodule_MNXM25 [mitochondrion] + Nodule OXALACETIC ACID [cytosol]. Nodule R OAA SUC mc, no gene assigned.
- Nodule_MNXM25 [cytosol] + Nodule_MNXM98 [mitochondrion] ⇌ Nodule_MNXM25 [mitochondrion] + Nodule_MNXM98 [cytosol]. Nodule R MAL SUC mc, no gene assigned.
- Nodule_MNXM25 [mitochondrion] + Nodule_MNXM9 [cytosol] ⇌ Nodule_MNXM25 [cytosol] + Nodule_MNXM9 [mitochondrion]. Nodule R SUC Pi mc, no gene assigned.
- Nodule_MNXM25 [mitochondrion] + Nodule_MNXM58 [cytosol] ⇌ Nodule_MNXM25 [cytosol] + Nodule_MNXM58 [mitochondrion]. Nodule R SUC SO4 mc, no gene assigned.
- 0.25 Nodule_ATP [cytosol] + Nodule_MNXM25 [cytosol] → Bacteroid_MNXM25 [extracellular space] + 0.25 Nodule_ADP [cytosol] + 0.25 Nodule_MNXM1 [cytosol] + 0.25 Nodule_MNXM9 [cytosol]. EXCT_for_MNXM25[e], no gene assigned.
- 2 Bacteroid_MNXM1 [extracellular space] + Bacteroid_MNXM25 [extracellular space] → 2 Bacteroid_h [cytosol] + Bacteroid_succ [cytosol]. Bacteroid_SUCCt2_2, encoded by Bacteroid_blr3730 and Bacteroid_blr3731 and (Bacteroid_bll1718).
- Bacteroid_h [cytosol] + Bacteroid_pi [cytosol] → Bacteroid_MNXM1 [extracellular space] + Bacteroid_MNXM9 [extracellular space]. Bacteroid_PIt2rpp, encoded by Bacteroid_bll3022.
- 2 Bacteroid_MNXM1 [extracellular space] + Bacteroid_MNXM93 [extracellular space] → Bacteroid_fum [cytosol] + 2 Bacteroid_h [cytosol]. Bacteroid_FUMt4, encoded by Bacteroid_blr3730 and Bacteroid_blr3731 and (Bacteroid_bll1718).
- 2 Bacteroid_MNXM1 [extracellular space] + Bacteroid_MNXM98 [extracellular space] → 2 Bacteroid_h [cytosol] + Bacteroid mal L [cytosol]. Bacteroid_MALt2, encoded by Bacteroid_blr3730 and Bacteroid_blr3731 and (Bacteroid_bll1718).
- Bacteroid_MNXM1 [extracellular space] + 0.25 Nodule_ATP [cytosol] → 0.25 Nodule_ADP [cytosol] + 1.25 Nodule_MNXM1 [cytosol] + 0.25 Nodule_MNXM9 [cytosol]. EXCT_rev_MNXM1[e], no gene assigned.
- 0.25 Nodule_ATP [cytosol] + 0.75 Nodule_MNXM1 [cytosol] → Bacteroid_MNXM1 [extracellular space] + 0.25 Nodule_ADP [cytosol] + 0.25 Nodule_MNXM9 [cytosol]. EXCT_for_MNXM1[e], no gene assigned.
- Bacteroid_MNXM15 [extracellular space] + Bacteroid_MNXM1 [extracellular space] → Nodule_MNXM15 [cytosol] + Nodule_MNXM1 [cytosol]. EXCT_rev_MNXM15[e], no gene assigned.
- 0.25 Nodule_ATP [cytosol] + Nodule_MNXM15 [cytosol] → Bacteroid_MNXM15 [extracellular space] + 0.25 Nodule_ADP [cytosol] + 0.25 Nodule_MNXM1 [cytosol] + 0.25 Nodule_MNXM9 [cytosol]. EXCT_for_MNXM15[e], no gene assigned.
- Bacteroid_MNXM15 [extracellular space] ⇌ Bacteroid_nh3 [cytosol]. Bacteroid_NH3t, no gene assigned.
- 0.25 Nodule_ATP [cytosol] + 0.75 Nodule_MNXM1 [cytosol] → 0.25 Nodule_ADP [cytosol] + Nodule_MNXM1 [mitochondrion] + 0.25 Nodule_MNXM9 [cytosol]. Nodule R PROTON cm, no gene assigned.
- Nodule_ADP [cytosol] + Nodule_ATP [compartment p] + Nodule_MNXM9 [cytosol] ⇌ Nodule_ADP [compartment p] + Nodule_ATP [cytosol] + Nodule_MNXM9 [compartment p]. Nodule R ATP ADP Pi pc, no gene assigned.
- Nodule_ADP [cytosol] + Nodule_ATP [mitochondrion] ⇌ Nodule_ADP [mitochondrion] + Nodule_ATP [cytosol]. Nodule R ATP ADP mc, no gene assigned.
- 0.25 Nodule_ATP [cytosol] + Nodule_MNXM3230 [cytosol] → Bacteroid_MNXM3230 [extracellular space] + 0.25 Nodule_ADP [cytosol] + 0.25 Nodule_MNXM1 [cytosol] + 0.25 Nodule_MNXM9 [cytosol]. EXCT_for_MNXM3230[e], no gene assigned.
- Bacteroid_MNXM3230 [extracellular space] + 0.25 Nodule_ATP [cytosol] → 0.25 Nodule_ADP [cytosol] + 0.25 Nodule_MNXM1 [cytosol] + Nodule_MNXM3230 [cytosol] + 0.25 Nodule_MNXM9 [cytosol]. EXCT_rev_MNXM3230[e], no gene assigned.
- Nodule_MNXM126 [compartment p] + Nodule_MNXM9 [cytosol] ⇌ Nodule_MNXM126 [cytosol] + Nodule_MNXM9 [compartment p]. Nodule R 3PGA Pi pc, no gene assigned.
- Nodule_DIHYDROXY-ACETONE-PHOSPHATE [compartment p] + Nodule_MNXM126 [cytosol] ⇌ Nodule_DIHYDROXY-ACETONE-PHOSPHATE [cytosol] + Nodule_MNXM126 [compartment p]. Nodule R DHAP 3PGA pc, no gene assigned.
- Nodule_GAP [compartment p] + Nodule_MNXM126 [cytosol] ⇌ Nodule_GAP [cytosol] + Nodule_MNXM126 [compartment p]. Nodule R GAP 3PGA pc, no gene assigned.
- Nodule_GAP [compartment p] + Nodule_MNXM9 [cytosol] ⇌ Nodule_GAP [cytosol] + Nodule_MNXM9 [compartment p]. Nodule R GAP Pi pc, no gene assigned.
- 0.25 Nodule_ATP [cytosol] + Nodule_MNXM126 [cytosol] → Bacteroid_MNXM126 [extracellular space] + 0.25 Nodule_ADP [cytosol] + 0.25 Nodule_MNXM1 [cytosol] + 0.25 Nodule_MNXM9 [cytosol]. EXCT_for_MNXM126[e], no gene assigned.
- Bacteroid_MNXM126 [extracellular space] + 0.25 Nodule_ATP [cytosol] → 0.25 Nodule_ADP [cytosol] + Nodule_MNXM126 [cytosol] + 0.25 Nodule_MNXM1 [cytosol] + 0.25 Nodule_MNXM9 [cytosol]. EXCT_rev_MNXM126[e], no gene assigned.
- Nodule_MNXM98 [mitochondrion] + Nodule_MNXM9 [cytosol] ⇌ Nodule_MNXM98 [cytosol] + Nodule_MNXM9 [mitochondrion]. Nodule R MAL Pi mc, no gene assigned.
- 0.25 Nodule_ATP [cytosol] + Nodule_MNXM98 [cytosol] → Bacteroid_MNXM98 [extracellular space] + 0.25 Nodule_ADP [cytosol] + 0.25 Nodule_MNXM1 [cytosol] + 0.25 Nodule_MNXM9 [cytosol]. EXCT_for_MNXM98[e], no gene assigned.
- Bacteroid_MNXM98 [extracellular space] + 0.25 Nodule_ATP [cytosol] → 0.25 Nodule_ADP [cytosol] + 0.25 Nodule_MNXM1 [cytosol] + Nodule_MNXM98 [cytosol] + 0.25 Nodule_MNXM9 [cytosol]. EXCT_rev_MNXM98[e], no gene assigned.
- 0.25 Nodule_ATP [cytosol] + 0.75 Nodule_MNXM9 [cytosol] → Bacteroid_MNXM9 [extracellular space] + 0.25 Nodule_ADP [cytosol] + 0.25 Nodule_MNXM1 [cytosol]. EXCT_for_MNXM9[e], no gene assigned.
- Bacteroid_MNXM9 [extracellular space] + 0.25 Nodule_ATP [cytosol] → 0.25 Nodule_ADP [cytosol] + 0.25 Nodule_MNXM1 [cytosol] + 1.25 Nodule_MNXM9 [cytosol]. EXCT_rev_MNXM9[e], no gene assigned.
- 0.25 Nodule_ATP [cytosol] + 0.75 Nodule_MNXM9 [cytosol] → 0.25 Nodule_ADP [cytosol] + 0.25 Nodule_MNXM1 [cytosol] + Nodule_MNXM9 [mitochondrion]. Nodule R Pi H+ cm, no gene assigned.
- 0.25 Nodule_ATP [cytosol] + Nodule_MNXM275 [cytosol] → Bacteroid_MNXM275 [extracellular space] + 0.25 Nodule_ADP [cytosol] + 0.25 Nodule_MNXM1 [cytosol] + 0.25 Nodule_MNXM9 [cytosol]. EXCT_for_MNXM275[e], no gene assigned.
- Bacteroid_MNXM275 [extracellular space] + 0.25 Nodule_ATP [cytosol] → 0.25 Nodule_ADP [cytosol] + 0.25 Nodule_MNXM1 [cytosol] + Nodule_MNXM275 [cytosol] + 0.25 Nodule_MNXM9 [cytosol]. EXCT_rev_MNXM275[e], no gene assigned.
- 0.25 Nodule_ATP [cytosol] + Nodule_MNXM75 [cytosol] → Bacteroid_MNXM75 [extracellular space] + 0.25 Nodule_ADP [cytosol] + 0.25 Nodule_MNXM1 [cytosol] + 0.25 Nodule_MNXM9 [cytosol]. EXCT_for_MNXM75[e], no gene assigned.
- Bacteroid_MNXM75 [extracellular space] ⇌ Bacteroid_acald [cytosol]. Bacteroid_ACALDt, no gene assigned.
- Bacteroid_MNXM75 [extracellular space] + 0.25 Nodule_ATP [cytosol] → 0.25 Nodule_ADP [cytosol] + 0.25 Nodule_MNXM1 [cytosol] + Nodule_MNXM75 [cytosol] + 0.25 Nodule_MNXM9 [cytosol]. EXCT_rev_MNXM75[e], no gene assigned.
- 0.25 Nodule_ATP [cytosol] + Nodule_MNXM398 [cytosol] → Bacteroid_MNXM398 [extracellular space] + 0.25 Nodule_ADP [cytosol] + 0.25 Nodule_MNXM1 [cytosol] + 0.25 Nodule_MNXM9 [cytosol]. EXCT_for_MNXM398[e], no gene assigned.
- Bacteroid_MNXM398 [extracellular space] + 0.25 Nodule_ATP [cytosol] → 0.25 Nodule_ADP [cytosol] + 0.25 Nodule_MNXM1 [cytosol] + Nodule_MNXM398 [cytosol] + 0.25 Nodule_MNXM9 [cytosol]. EXCT_rev_MNXM398[e], no gene assigned.
- 0.25 Nodule_ATP [cytosol] + Nodule_MNXM168 [cytosol] → Bacteroid_MNXM168 [extracellular space] + 0.25 Nodule_ADP [cytosol] + 0.25 Nodule_MNXM1 [cytosol] + 0.25 Nodule_MNXM9 [cytosol]. EXCT_for_MNXM168[e], no gene assigned.
- Bacteroid_MNXM168 [extracellular space] + 0.25 Nodule_ATP [cytosol] → 0.25 Nodule_ADP [cytosol] + Nodule_MNXM168 [cytosol] + 0.25 Nodule_MNXM1 [cytosol] + 0.25 Nodule_MNXM9 [cytosol]. EXCT_rev_MNXM168[e], no gene assigned.
- 0.25 Nodule_ATP [cytosol] + Nodule_MNXM32 [cytosol] → Bacteroid_MNXM32 [extracellular space] + 0.25 Nodule_ADP [cytosol] + 0.25 Nodule_MNXM1 [cytosol] + 0.25 Nodule_MNXM9 [cytosol]. EXCT_for_MNXM32[e], no gene assigned.
- Bacteroid_MNXM32 [extracellular space] + 0.25 Nodule_ATP [cytosol] → 0.25 Nodule_ADP [cytosol] + 0.25 Nodule_MNXM1 [cytosol] + Nodule_MNXM32 [cytosol] + 0.25 Nodule_MNXM9 [cytosol]. EXCT_rev_MNXM32[e], no gene assigned.
- 0.25 Nodule_ATP [cytosol] + Nodule_MNXM91126 [cytosol] → Bacteroid_MNXM91126 [extracellular space] + 0.25 Nodule_ADP [cytosol] + 0.25 Nodule_MNXM1 [cytosol] + 0.25 Nodule_MNXM9 [cytosol]. EXCT_for_MNXM91126[e], no gene assigned.
- Bacteroid_MNXM91126 [extracellular space] + 0.25 Nodule_ATP [cytosol] → 0.25 Nodule_ADP [cytosol] + 0.25 Nodule_MNXM1 [cytosol] + Nodule_MNXM91126 [cytosol] + 0.25 Nodule_MNXM9 [cytosol]. EXCT_rev_MNXM91126[e], no gene assigned.
- 0.25 Nodule_ATP [cytosol] + Nodule_MNXM147 [cytosol] → Bacteroid_MNXM147 [extracellular space] + 0.25 Nodule_ADP [cytosol] + 0.25 Nodule_MNXM1 [cytosol] + 0.25 Nodule_MNXM9 [cytosol]. EXCT_for_MNXM147[e], no gene assigned.
- Bacteroid_MNXM147 [extracellular space] + 0.25 Nodule_ATP [cytosol] → 0.25 Nodule_ADP [cytosol] + Nodule_MNXM147 [cytosol] + 0.25 Nodule_MNXM1 [cytosol] + 0.25 Nodule_MNXM9 [cytosol]. EXCT_rev_MNXM147[e], no gene assigned.
- 0.25 Nodule_ATP [cytosol] + Nodule_MNXM974 [cytosol] → Bacteroid_MNXM974 [extracellular space] + 0.25 Nodule_ADP [cytosol] + 0.25 Nodule_MNXM1 [cytosol] + 0.25 Nodule_MNXM9 [cytosol]. EXCT_for_MNXM974[e], no gene assigned.
- Bacteroid_MNXM974 [extracellular space] + 0.25 Nodule_ATP [cytosol] → 0.25 Nodule_ADP [cytosol] + 0.25 Nodule_MNXM1 [cytosol] + Nodule_MNXM974 [cytosol] + 0.25 Nodule_MNXM9 [cytosol]. EXCT_rev_MNXM974[e], no gene assigned.
- 0.25 Nodule_ATP [cytosol] + Nodule_MNXM42 [cytosol] → Bacteroid_MNXM42 [extracellular space] + 0.25 Nodule_ADP [cytosol] + 0.25 Nodule_MNXM1 [cytosol] + 0.25 Nodule_MNXM9 [cytosol]. EXCT_for_MNXM42[e], no gene assigned.
- Bacteroid_MNXM42 [extracellular space] + 0.25 Nodule_ATP [cytosol] → 0.25 Nodule_ADP [cytosol] + 0.25 Nodule_MNXM1 [cytosol] + Nodule_MNXM42 [cytosol] + 0.25 Nodule_MNXM9 [cytosol]. EXCT_rev_MNXM42[e], no gene assigned.
- Nodule_MNXM42 [mitochondrion] + Nodule_MNXM89557 [cytosol] ⇌ Nodule_MNXM42 [cytosol] + Nodule_MNXM89557 [mitochondrion]. Nodule R L-ASPARTATE GLU mc, no gene assigned.
- Nodule_MNXM37 [mitochondrion] + Nodule_MNXM89557 [cytosol] ⇌ Nodule_MNXM37 [cytosol] + Nodule_MNXM89557 [mitochondrion]. Nodule R GLN GLU mc, no gene assigned.
- 0.25 Nodule_ATP [cytosol] + Nodule_MNXM37 [cytosol] → Bacteroid_MNXM37 [extracellular space] + 0.25 Nodule_ADP [cytosol] + 0.25 Nodule_MNXM1 [cytosol] + 0.25 Nodule_MNXM9 [cytosol]. EXCT_for_MNXM37[e], no gene assigned.
- Bacteroid_MNXM37 [extracellular space] + 0.25 Nodule_ATP [cytosol] → 0.25 Nodule_ADP [cytosol] + 0.25 Nodule_MNXM1 [cytosol] + Nodule_MNXM37 [cytosol] + 0.25 Nodule_MNXM9 [cytosol]. EXCT_rev_MNXM37[e], no gene assigned.
- Nodule_MNXM114 [mitochondrion] + Nodule_MNXM89557 [cytosol] ⇌ Nodule_MNXM114 [cytosol] + Nodule_MNXM89557 [mitochondrion]. Nodule R PRO GLU mc, no gene assigned.
- 0.25 Nodule_ATP [cytosol] + Nodule_MNXM114 [cytosol] → Bacteroid_MNXM114 [extracellular space] + 0.25 Nodule_ADP [cytosol] + 0.25 Nodule_MNXM1 [cytosol] + 0.25 Nodule_MNXM9 [cytosol]. EXCT_for_MNXM114[e], no gene assigned.
- Bacteroid_MNXM114 [extracellular space] + 0.25 Nodule_ATP [cytosol] → 0.25 Nodule_ADP [cytosol] + Nodule_MNXM114 [cytosol] + 0.25 Nodule_MNXM1 [cytosol] + 0.25 Nodule_MNXM9 [cytosol]. EXCT_rev_MNXM114[e], no gene assigned.
- 0.25 Nodule_ATP [cytosol] + Nodule_MNXM114 [cytosol] → 0.25 Nodule_ADP [cytosol] + Nodule_MNXM114 [mitochondrion] + 0.25 Nodule_MNXM1 [cytosol] + 0.25 Nodule_MNXM9 [cytosol]. Nodule R PRO cm, no gene assigned.
- 0.25 Nodule_ATP [cytosol] + Nodule_MNXM1142 [cytosol] → Bacteroid_MNXM1142 [extracellular space] + 0.25 Nodule_ADP [cytosol] + 0.25 Nodule_MNXM1 [cytosol] + 0.25 Nodule_MNXM9 [cytosol]. EXCT_for_MNXM1142[e], no gene assigned.
- Bacteroid_MNXM1142 [extracellular space] + 0.25 Nodule_ATP [cytosol] → 0.25 Nodule_ADP [cytosol] + Nodule_MNXM1142 [cytosol] + 0.25 Nodule_MNXM1 [cytosol] + 0.25 Nodule_MNXM9 [cytosol]. EXCT_rev_MNXM1142[e], no gene assigned.
- 0.25 Nodule_ATP [cytosol] + Nodule_MNXM90 [cytosol] → Bacteroid_MNXM90 [extracellular space] + 0.25 Nodule_ADP [cytosol] + 0.25 Nodule_MNXM1 [cytosol] + 0.25 Nodule_MNXM9 [cytosol]. EXCT_for_MNXM90[e], no gene assigned.
- Bacteroid_MNXM90 [extracellular space] + 0.25 Nodule_ATP [cytosol] → 0.25 Nodule_ADP [cytosol] + 0.25 Nodule_MNXM1 [cytosol] + Nodule_MNXM90 [cytosol] + 0.25 Nodule_MNXM9 [cytosol]. EXCT_rev_MNXM90[e], no gene assigned.
- 0.25 Nodule_ATP [cytosol] + Nodule_MNXM229 [cytosol] → Bacteroid_MNXM229 [extracellular space] + 0.25 Nodule_ADP [cytosol] + 0.25 Nodule_MNXM1 [cytosol] + 0.25 Nodule_MNXM9 [cytosol]. EXCT_for_MNXM229[e], no gene assigned.

Subsystem: Transport